Fatty Acid Metabolism in an organism or community that the file does not name
Subsystem of P2_D12 (Mvgnu/glyclact), a genome-scale metabolic model of an organism or community that the file does not name. It holds 59 reactions and 2 genes.
The model file names no subsystems; reactions are grouped by the subsystem or pathway that their identifiers have in BiGG, VMH, KEGG or MetaCyc, so a group may be only a fragment of its pathway.

reaction | equation | compartment | EC | gene rule | PMID
Acyl CoA dehydrogenase  cis tetradec 7 enoyl CoA | FAD + Tetradecenoyl-CoA (n-C14:1CoA) <-> FADH2 + Trans cis tetradeca 2 7 dienoyl CoA | cytosol | - | - | -
3 hydroxyacyl CoA dehydratase  3 hydroxy  7Z  tetradecenyl CoA | S 3 hydroxy 7Z tetradecenyl CoA <-> H2O + Trans cis tetradeca 2 7 dienoyl CoA | cytosol | - | JOLBCOOK_03072 | -
3 hydroxyacyl CoA dehydratase  3 hydroxyheptanoyl CoA | H2O + Hep 2 enoyl CoA <-> 3 Hydroxyheptanoyl CoA | cytosol | - | JOLBCOOK_03072 | -
3 hydroxyacyl CoA dehydrogenase   3 oxoheptaryl CoA | 3 Hydroxyheptanoyl CoA + NAD+ -> 3 oxoheptanoyl CoA + H+ + NADH | cytosol | - | - | -
3 hydroxyacyl CoA dehydratase  3 hydroxynonanoyl CoA | H2O + Nona 2 enoyl CoA <-> 3 Hydroxynonanoyl CoA | cytosol | - | JOLBCOOK_03072 | -
3 hydroxyacyl CoA dehydrogenase  3 oxononaryl CoA | 3 Hydroxynonanoyl CoA + NAD+ -> 3 Oxononanoyl CoA + H+ + NADH | cytosol | - | - | -
3 hydroxyacyl CoA dehydratase  3 hydroxyphenyldecanoyl CoA | H2O + Phenyl deca 2 enoyl CoA <-> 3 Hydroxyphenyldecanoyl CoA | cytosol | - | JOLBCOOK_03072 | -
3 hydroxyacyl CoA dehydrogenase  3 oxophenydecanoyl CoA | 3 Hydroxyphenyldecanoyl CoA + NAD+ -> 3 Oxophenyldecanoyl CoA + H+ + NADH | cytosol | - | - | -
3 hydroxyacyl CoA dehydratase  3 hydroxyphenylnonanoyl CoA | H2O + Phenyl nona 2 enoyl CoA <-> 3 Hydroxyphenylnonanoyl CoA | cytosol | - | JOLBCOOK_03072 | -
3 hydroxyacyl CoA dehydrogenase  3 oxophenynonanoyl CoA | 3 Hydroxyphenylnonanoyl CoA + NAD+ -> 3 Oxophenylnonanoyl CoA + H+ + NADH | cytosol | - | - | -
3 hydroxyacyl CoA dehydratase  3 hydroxyphenyloctanoyl CoA | H2O + Phenyl octa 2 enoyl CoA <-> 3 Hydroxyphenyloctanoyl CoA | cytosol | - | JOLBCOOK_03072 | -
3 hydroxyacyl CoA dehydrogenase  3 oxophenyoctanoyl CoA | 3 Hydroxyphenyloctanoyl CoA + NAD+ -> 3 Oxophenyloctanoyl CoA + H+ + NADH | cytosol | - | - | -
3 hydroxyacyl CoA dehydratase  3 hydroxyphenylheptanoyl CoA | H2O + Phenyl hepta 2 enoyl CoA <-> 3 Hydroxyphenylheptanoyl CoA | cytosol | - | JOLBCOOK_03072 | -
3 hydroxyacyl CoA dehydrogenase  3 oxophenyheptanoyl CoA | 3 Hydroxyphenylheptanoyl CoA + NAD+ -> 3 Oxophenylheptanoyl CoA + H+ + NADH | cytosol | - | - | -
3 hydroxyacyl CoA dehydratase  3 hydroxyphenylhexanoyl CoA | H2O + Phenyl hexa 2 enoyl CoA <-> 3 Hydroxyphenylhexanoyl CoA | cytosol | - | JOLBCOOK_03072 | -
3 hydroxyacyl CoA dehydrogenase  3 oxophenyhexanoyl CoA | 3 Hydroxyphenylhexanoyl CoA + NAD+ -> 3 Oxophenylhexanoyl CoA + H+ + NADH | cytosol | - | - | -
3 hydroxyacyl CoA dehydratase  3 hydroxyphenylpentanoyl CoA | H2O + Phenyl pent 2 enoyl CoA <-> 3 Hydroxyphenylpentanoyl CoA | cytosol | - | JOLBCOOK_03072 | -
3 hydroxyacyl CoA dehydrogenase  3 oxophenypentanoyl CoA | 3 Hydroxyphenylpentanoyl CoA + NAD+ -> 3 Oxophenylpentanoyl CoA + H+ + NADH | cytosol | - | - | -
3 hydroxyacyl CoA dehydratase  3 hydroxyphenylbutyryl CoA | H2O + 4 Phenyl but 2 enoyl CoA <-> 3 Hydroxyphenylbutanoyl CoA | cytosol | - | JOLBCOOK_03072 | -
3 hydroxyacyl CoA dehydrogenase  3 oxophenybutyryl CoA | 3 Hydroxyphenylbutanoyl CoA + NAD+ -> 3 Oxophenylbutanoyl CoA + H+ + NADH | cytosol | - | - | -
3 hydroxyacyl CoA dehydratase  3 hydroxy 6 acetylthiohexanoyl CoA | 6 acetylthiohex 2 enoyl CoA + H2O <-> 3 Hydroxy 6 acetylthiohexanoyl CoA | cytosol | - | JOLBCOOK_03072 | -
3 hydroxyacyl CoA dehydrogenase  3 oxo 6acetylthiohexanoyl CoA | 3 Hydroxy 6 acetylthiohexanoyl CoA + NAD+ -> 3 Oxo 6 acetylthiohexanoyl CoA + H+ + NADH | cytosol | - | - | -
3 hydroxyacyl CoA dehydratase  3 hydroxy  5Z  dodedecenyl CoA | S 3 hydroxy 5Z dodedecenyl CoA <-> Trans cis dodedeca 2 5 dienoyl CoA + H2O | cytosol | - | JOLBCOOK_03072 | -
Acyl CoA dehydrogenase  cis dodedec 5 enoyl CoA  C121d5 | Cis dodedec 5 enoyl CoA + FAD + H+ <-> Trans cis dodedeca 2 5 dienoyl CoA + FADH2 | cytosol | - | - | -
3 hydroxyacyl CoA dehydratase  3 hydroxy  5Z  tetradecenyl CoA | 3-hydroxy-(5Z)-dodecenoyl-CoA <-> H2O + Trans cis tetradeca 2 5 dienoyl CoA | cytosol | - | JOLBCOOK_03072 | -
3 hydroxyacyl CoA dehydratase  3 hydroxy  9Z 12Z  octadec dienyl CoA | S 3 hydroxy 9Z 12Z octadecedienyl CoA <-> H2O + Trans cis cis octadeca 2 9 12 trienoyl CoA | cytosol | - | JOLBCOOK_03072 | -
Acyl CoA dehydrogenase  linoleic coenzyme A | FAD + Linoleic coenzyme A <-> FADH2 + Trans cis cis octadeca 2 9 12 trienoyl CoA + 2 H+ | cytosol | - | - | -
3 hydroxyacyl CoA dehydratase  3 hydroxy  7Z 10Z  hexadec dienyl CoA | 3-hydroxy-(7Z,10Z)-hexadecadienoyl-CoA <-> H2O + Trans cis cis hexadeca 2 7 10 trienoyl CoA | cytosol | - | JOLBCOOK_03072 | -
Acyl CoA dehydrogenase  cis cis hexadec 7 10 dienoyl CoA | FAD + Cis cis hexadec 7 10 dienoyl CoA <-> FADH2 + Trans cis cis hexadeca 2 7 10 trienoyl CoA | cytosol | - | - | -
3 hydroxyacyl CoA dehydratase  3 hydroxy  5Z 8Z  tetradec dienyl CoA | S 3 hydroxy 5Z 8Z tetradecedienyl CoA <-> H2O + Trans cis cis tetradec 2 5 8 trienoyl CoA | cytosol | - | JOLBCOOK_03072 | -
Acyl CoA dehydrogenase  cis cis tetradec 5 8 dienoyl CoA | FAD + Cis cis tetradec 5 8 dienoyl CoA <-> FADH2 + Trans cis cis tetradec 2 5 8 trienoyl CoA | cytosol | - | - | -
3 hydroxyacyl CoA dehydratase  3 hydroxy  6Z  dodedecenyl CoA | S 3 hydroxy 6Z dodedecenyl CoA <-> Trans cis dodedec 2 6 dienoyl CoA + H2O | cytosol | - | JOLBCOOK_03072 | -
Fatty acid CoA ligase  linoleic acid transport via vectoral Co A coupling | ATP [cytosol] + CoA [cytosol] + H+ [periplasm] + Linoleic acid (all cis C18:2) n-6 [periplasm] -> AMP [cytosol] + H+ [cytosol] + Linoleic coenzyme A [cytosol] + Diphosphate [cytosol] | several | - | - | -
Fatty acid  CoA ligase  pentanoate | ATP + CoA + Pentanoate -> AMP + Diphosphate + Pentanoyl-CoA | cytosol | - | - | -
FAD_11 | CoA + FAD + NAD+ + Octanoyl-CoA (n-C8:0CoA) + 2 H+ -> Acetyl-CoA + FADH2 + Hexacosanoyl-CoA + NADH | cytosol | - | - | -
FAD_12 | CoA + FAD + Hexacosanoyl-CoA + NAD+ -> Acetyl-CoA + Butanoyl-CoA + FADH2 + NADH + 2 H+ | cytosol | - | - | -
FAD_13 | Butanoyl-CoA + CoA + FAD + 3 H2O + NAD+ -> 2 Acetyl-CoA + FADH2 + 3 H+ + NADH | cytosol | - | - | -
FAO10 | ATP + 9 CoA + 7 FAD + 8 H2O + 8 NAD+ + Octadecenoate (n-C18:1) -> 9 Acetyl-CoA + AMP + 7 FADH2 + 8 H+ + 8 NADH + Diphosphate | cytosol | - | - | -
FAO11 | ATP + 8 CoA + 6 FAD + 7 H2O + Hexadecenoate (n-C16:1) + 7 NAD+ -> 8 Acetyl-CoA + AMP + 6 FADH2 + 7 H+ + 7 NADH + Diphosphate | cytosol | - | - | -
Fatty acid oxidation (octadecanoate) | ATP + 9 CoA + 8 FAD + 8 H2O + 8 NAD+ + Octadecanoate (n-C18:0) -> 9 Acetyl-CoA + AMP + 8 FADH2 + 8 H+ + 8 NADH + Diphosphate | cytosol | - | - | -
Fatty acid synthase  n C120 | Decanoate (n-C10:0) + 3 H+ + Malonyl CoA + 2 NADPH -> CO2 + CoA + Dodecanoate (n-C12:0) + H2O + 2 NADP+ | cytosol | 2.3.1.85 | - | -
3 hydroxyacyl CoA dehydrogenase  3 oxo  7Z  tetradecenyl CoA | S 3 hydroxy 7Z tetradecenyl CoA + NAD+ -> 3 oxo 7Z tetradecenyl CoA + H+ + NADH | cytosol | - | - | -
Acetyl CoA C acyltransferase  cis dodedec 5 enoyl CoA  C121d5 | 3 oxo 7Z tetradecenyl CoA + CoA -> Acetyl-CoA + Cis dodedec 5 enoyl CoA | cytosol | - | - | -
3 hydroxyacyl CoA dehydrogenase  3 oxo  5Z  dodedecenyl CoA | S 3 hydroxy 5Z dodedecenyl CoA + NAD+ -> 3 oxo 5Z dodedecenyl CoA + H+ + NADH | cytosol | - | - | -
Acetyl CoA C acyltransferase  cis dec 3 enoyl CoA  C101d3 | 3 oxo 5Z dodedecenyl CoA + CoA -> Acetyl-CoA + 1-decanoyl-CoA | cytosol | - | - | -
Decenyl coa cis trans isomerization  cis dec 3 enoyl CoA | 1-decanoyl-CoA -> Trans-Dec-2-enoyl-CoA + H+ | cytosol | - | - | -
3 hydroxyacyl CoA dehydrogenase  3 oxo  5Z  tetradecenyl CoA | 3-hydroxy-(5Z)-dodecenoyl-CoA + NAD+ -> 3 oxo 5Z tetradecenyl CoA + H+ + NADH | cytosol | - | - | -
3 hydroxyacyl CoA dehydrogenase  3 oxo  9Z 12Z  octadec dienyl CoA | S 3 hydroxy 9Z 12Z octadecedienyl CoA + NAD+ -> 3 oxo 9Z 12Z octadec dienyl CoA + H+ + NADH | cytosol | - | - | -
Acetyl CoA C acyltransferase  cis cis hexadec 7 10 dienoyl CoA | 3 oxo 9Z 12Z octadec dienyl CoA + CoA -> Acetyl-CoA + Cis cis hexadec 7 10 dienoyl CoA | cytosol | - | - | -
3 hydroxyacyl CoA dehydrogenase  3 oxo  7Z 10Z  hexadec dienyl CoA | 3-hydroxy-(7Z,10Z)-hexadecadienoyl-CoA + NAD+ -> 3-oxo-(7Z,10Z)-hexadecadienoyl-CoA + H+ + NADH | cytosol | - | - | -
Acetyl CoA C acyltransferase  cis cis tetradec 5 8 dienoyl CoA | 3-oxo-(7Z,10Z)-hexadecadienoyl-CoA + CoA -> Acetyl-CoA + Cis cis tetradec 5 8 dienoyl CoA | cytosol | - | - | -
3 hydroxyacyl CoA dehydrogenase  3 oxo  5Z 8Z  tetradec dienyl CoA | S 3 hydroxy 5Z 8Z tetradecedienyl CoA + NAD+ -> 3 oxo 5Z 8Z tetradec dienyl CoA + H+ + NADH | cytosol | - | - | -
Acetyl CoA C acyltransferase  cis cis dodedec 3 6 dienoyl CoA | 3 oxo 5Z 8Z tetradec dienyl CoA + CoA -> Acetyl-CoA + Cis cis dodedec 3 6 dienoyl CoA | cytosol | - | - | -
Cis trans isomerization  cis trans isomerization  3Z 6Z dodec dienoyl CoA | Cis cis dodedec 3 6 dienoyl CoA -> Trans cis dodedec 2 6 dienoyl CoA | cytosol | - | - | -
3 hydroxyacyl CoA dehydrogenase  3 oxo  6Z  dodedecenyl CoA | S 3 hydroxy 6Z dodedecenyl CoA + NAD+ -> 3 oxo 6Z dodedecenyl CoA + H+ + NADH | cytosol | - | - | -
Acetyl CoA C acyltransferase  4 cis decenoyl CoA | 3 oxo 6Z dodedecenyl CoA + CoA -> Acetyl-CoA + 4 cis decenoyl CoA | cytosol | - | - | -
Acyl CoA dehydrogenase  4 cis decenoyl CoA | 4 cis decenoyl CoA + FAD + 2 H+ <-> 2 trans 4 cis decadienoyl CoA + FADH2 | cytosol | - | - | -
2 4 dienoyl CoA reductase | 2 trans 4 cis decadienoyl CoA + H+ + NADPH -> Trans-Dec-2-enoyl-CoA + NADP+ | cytosol | - | JOLBCOOK_03073 | -
PLCD | H2O + Phosphatidyl 1D myo inositol -> 1,2-Diacyl-sn-glycerol (dihexadecanoyl, n-C16:0) + H+ + 1D-myo-Inositol 1-phosphate | cytosol | - | - | -